One subsystem of 1236608.7 (emmamglass/Bacterial_Pathogens_GENRE_Database), a genome-scale metabolic model of Moraxella catarrhalis BBH18: 4 reactions and 4 genes.
The model file names no subsystems; reactions are grouped by the subsystem or pathway that their identifiers have in BiGG, VMH, KEGG or MetaCyc, so a group may be only a fragment of its pathway.
Gene identifiers with a prefix, such as aaqu:D3M96_09760, appear to be sequence matches in KEGG and can belong to other species.

reaction | equation | compartment | EC | gene rule | PMID
Toluene,NADPH:oxogen oxidoreductase (2-hydroxylating) | Toluol + NADPH + O2 + H+ => o-Cresol + H2O + NADP | cytosol | 1.14.13.7 | aaqu:D3M96_09760 or palk:PSAKL28_05920 | -
o-Cresol,NADPH:oxogen oxidoreductase (2-hydroxylating) | NADPH + O2 + H+ + o-Cresol => 3-Methylcatechol + H2O + NADP | cytosol | 1.14.13.7 | aaqu:D3M96_09760 or palk:PSAKL28_05920 | -
Dienelactone Hydrolase | 2-Chloro-5-methyl-cis-dienelactone + H2O <=> 2-Chloro-5-methylmaleylacetate + H+ | cytosol | 3.1.1.45 | nmv:NITMOv2_1414 or xba:C7S18_18470 | -
Dienelactone Hydrolase | 3-Chloro-2-methylmaleylacetate + H+ => 3-Chloro-2-methyldienelactone + H2O | cytosol | 3.1.1.45 | nmv:NITMOv2_1414 or xba:C7S18_18470 | -

Subsystem: Toluene degradation